Organism: Cedecea davisae DSM 4568
Category: Metabolite Pathway / Metabolic
Propagated by homology from SMP0001767

Summary
Phospholipids are membrane components in E. coli. The major phospholipids of E. coli are phosphatidylethanolamine, phosphatidylglycerol, and cardiolipin. All phospholipids contain sn-glycerol-3-phosphate esterified with fatty acids at the sn-1 and sn-2 positions. The reaction starts from a glycerone phosphate (dihydroxyacetone phosphate) produced in glycolysis. The glycerone phosphate is transformed into an sn-glycerol 3-phosphate (glycerol 3 phosphate) by NADPH-driven glycerol-3-phosphate dehydrogenase. sn-Glycerol 3-phosphate is transformed to a 1-acyl-sn-glycerol 3-phosphate (lysophosphatidic acid). This can be achieved by an sn-glycerol-3-phosphate acyltransferase that interacts either with a long-chain acyl-CoA or with an acyl-[acp]. The 1-acyl-sn-glycerol 3-phosphate is transformed into a 1,2-diacyl-sn-glycerol 3-phosphate (phosphatidic acid) through a 1-acylglycerol-3-phosphate O-acyltransferase. This compound is then converted into a CPD-diacylglycerol through a CTP phosphatidate cytididyltransferase. CPD-diacylglycerol can be transformed either into an L-1-phosphatidylserine or an L-1-phosphatidylglycerol-phosphate through a phosphatidylserine synthase or a phosphatidylglycerophosphate synthase, respectively. The L-1-phosphatidylserine transforms into L-1-phosphatidylethanolamine through a phosphatidylserine decarboxylase. On the other hand, L-1-phosphatidylglycerol-phosphate gets transformed into an L-1-phosphatidyl-glycerol through a phosphatidylglycerophosphatase. These 2 products combine to produce a cardiolipin and an ethanolamine. The L-1 phosphatidyl-glycerol can also interact with cardiolipin synthase resulting in a glycerol and a cardiolipin.

Pathway: Phospholipid Biosynthesis CL(10:0/16:1(9Z)/10:0/16:1(9Z)) (SMP0560535)